Synthesis and degradation of ketone bodies in an organism or community that the file does not name
Subsystem of unknown_taxon_SEED_model (freiburgermsu/CommScores), a genome-scale metabolic model of an organism or community that the file does not name. It holds 3 reactions and 10 genes.
The model file names no subsystems; reactions are grouped by the subsystem or pathway that their identifiers have in BiGG, VMH, KEGG or MetaCyc, so a group may be only a fragment of its pathway.

- NAD + (R)-3-Hydroxybutanoate <=> NADH + H+ + Acetoacetate in the cytosol. 3 Hydroxybutanoate NAD plus oxidoreductase (EC 1.1.1.30), encoded by PK_S18_assembly.RAST.CDS.1064 or PK_S18_assembly.RAST.CDS.1064_mRNA or PK_S18_assembly.RAST.CDS.1598 or PK_S18_assembly.RAST.CDS.1598_mRNA.
- Succinyl-CoA + Acetoacetate <=> Succinate + Acetoacetyl-CoA in the cytosol. succinyl CoA acetoacetate CoA transferase (EC 2.8.3.5), encoded by (PK_S18_assembly.RAST.CDS.4809 or PK_S18_assembly.RAST.CDS.4809_mRNA) and (PK_S18_assembly.RAST.CDS.4810 or PK_S18_assembly.RAST.CDS.4810_mRNA).
- HMG-CoA <=> Acetyl-CoA + Acetoacetate in the cytosol. S 3 hydroxy 3 methylglutaryl CoA acetoacetate lyase acetyl CoA forming (EC 4.1.3.4), encoded by PK_S18_assembly.RAST.CDS.1125 or PK_S18_assembly.RAST.CDS.1125_mRNA.

Genes: PK_S18_assembly.RAST.CDS.4809, PK_S18_assembly.RAST.CDS.4809_mRNA, PK_S18_assembly.RAST.CDS.4810, PK_S18_assembly.RAST.CDS.4810_mRNA, PK_S18_assembly.RAST.CDS.1064, PK_S18_assembly.RAST.CDS.1064_mRNA, PK_S18_assembly.RAST.CDS.1598, PK_S18_assembly.RAST.CDS.1598_mRNA, PK_S18_assembly.RAST.CDS.1125, PK_S18_assembly.RAST.CDS.1125_mRNA